One subsystem of Mergem of iABA974 (mergem v1.1.0) (AzizBenA/iABA974_SoF1_GEM), a genome-scale metabolic model of an organism or community that the file does not name: 3 reactions and 2 genes.
The model file names no subsystems; reactions are grouped by the subsystem or pathway that their identifiers have in BiGG, VMH, KEGG or MetaCyc, so a group may be only a fragment of its pathway.

- Hydroxymethylglutaryl CoA → Acetoacetate + Acetyl-CoA in the cytosol. Hydroxymethylglutaryl-CoA lyase (EC 4.1.3.4), encoded by AAFOLC_02845.
- 2-C-methyl-D-erythritol 2,4-cyclodiphosphate + Reduced ferredoxin + H+ ⇌ Oxidized ferredoxin + 1-hydroxy-2-methyl-2-(E)-butenyl 4-diphosphate + H2O in the cytosol. MECDPDH4E, encoded by AAFOLC_03380.
- 2-C-methyl-D-erythritol 2,4-cyclodiphosphate + NADPH → 1-hydroxy-2-methyl-2-(E)-butenyl 4-diphosphate + H2O + NADP+ in the cytosol. 2C-methyl-D-erythritol 2,4 cyclodiphosphate dehydratase, encoded by AAFOLC_03380.

Subsystem: Terpenoid backbone biosynthesis